1-Acyl-sn-glycero-3-phosphoglycerol (N-C16:1) metabolism (SMP0698666)

Organism: Morganella morganii
Category: Metabolite Pathway / Metabolic
Propagated by homology from SMP0653504

Description:
The metabolism of 1-Acyl-sn-glycero-3-phosphoethanolamine compounds represents a tightly coordinated sequence of biosynthetic and degradative processes that connect lipid metabolism with central carbon pathways such as glycolysis. The pathway typically begins with the formation of glycerol 3-phosphate, generated through the NADPH-dependent reduction of dihydroxyacetone phosphate (DHAP) by glycerol-3-phosphate dehydrogenase, linking the lipid pathway to glycolytic intermediates. This glycerol 3-phosphate then serves as a foundational scaffold for phospholipid biosynthesis. In the first acylation step, glycerol-3-phosphate acyltransferase transfers an acyl group from a corresponding acyl-CoA (such as lauroyl-, myristoyl-, or palmitoyl-CoA) to the sn-1 position, producing a lysophosphatidic acid (LysoPA) species. A second acyl chain, typically unsaturated, is added at the sn-2 position by 1-acylglycerol-3-phosphate O-acyltransferase, forming a fully acylated phosphatidic acid (PA). This PA is then activated by CDP-diglyceride synthetase using cytidine triphosphate (CTP) to yield CDP-diacylglycerol (CDP-DG), a key intermediate in the biosynthesis of phospholipids. Through the action of phosphatidylserine synthase, L-serine is incorporated to form phosphatidylserine (PS), which is subsequently decarboxylated by phosphatidylserine decarboxylase to produce phosphatidylethanolamine (PE). This PE can then undergo N-acylation of its ethanolamine headgroup, catalyzed by phospholipase A1, which transfers an additional acyl group (often saturated) from an acyl-CoA to form 1-Acyl-sn-glycero-3-phosphoethanolamine (N-acyl-PE). At this point, the N-acyl-PE molecule may function as a membrane-associated signaling or structural lipid. However, it can also be routed back into central metabolism. Glycerophosphoryl diester phosphodiesterase hydrolyzes the compound to yield 1-acyl-sn-glycerol 3-phosphate, ethanolamine, and a proton. The liberated ethanolamine is further catabolized by ethanolamine ammonia-lyase, which converts it into acetaldehyde and ammonia. Acetaldehyde is then oxidized by acetaldehyde dehydrogenase in the presence of NAD⁺ and Coenzyme A to form acetyl-CoA, a core metabolic intermediate that feeds directly into the TCA cycle or glycolysis via the acetyl-CoA.